AGORA2 Streptococcus pneumoniae SPN7465: Phenylalanine metabolism
Organism: Streptococcus pneumoniae SPN7465
11 reactions and 12 genes.

1. 3-deoxy-D-arabino-heptulosonate 7-phosphate synthetase, EC 4.1.2.15
   D-Erythrose 4-phosphate + Water + Phosphoenolpyruvate -> 2-Dehydro-3-deoxy-D-arabino-heptonate 7-phosphate + hydrogenphosphate  (cytosol)
   Genes: unknown gene and (SPN7465_RS10445 or SPN7465_RS10450) and unknown gene

2. 3-dehydroquinate synthase, EC 4.2.3.4
   2-Dehydro-3-deoxy-D-arabino-heptonate 7-phosphate -> 3-Dehydroquinate + hydrogenphosphate  (cytosol)
   Genes: SPN7465_RS03995

3. 3-dehydroquinate dehydratase, irreversible, EC 4.2.1.10
   3-Dehydroquinate -> 3-Dehydroshikimate + Water  (cytosol)
   Genes: SPN7465_RS04005

4. shikimate dehydrogenase, EC 1.1.1.25
   3-Dehydroshikimate + proton + Nicotinamide adenine dinucleotide phosphate - reduced <-> Nicotinamide adenine dinucleotide phosphate + Shikimate  (cytosol)
   Genes: SPN7465_RS04000

5. shikimate kinase, EC 2.7.1.71
   ATP + Shikimate -> ADP + proton + Shikimate 5-phosphate  (cytosol)
   Genes: 869313.3.811_1.peg

6. 3-phosphoshikimate 1-carboxyvinyltransferase, EC 2.5.1.19
   Phosphoenolpyruvate + Shikimate 5-phosphate <-> 5-O-(1-Carboxyvinyl)-3-phosphoshikimate + hydrogenphosphate  (cytosol)
   Genes: 869313.3.812.peg

7. chorismate synthase, EC 4.2.3.5
   5-O-(1-Carboxyvinyl)-3-phosphoshikimate -> chorismate + hydrogenphosphate  (cytosol)
   Genes: 869313.3.815_9.peg

8. chorismate mutase, EC 5.4.99.5
   chorismate -> Prephenate  (cytosol)
   Genes: 869313.3.756_10.peg

9. L-arogenate:2-oxoglutarate aminotransferase, EC 2.6.1.57
   L-Arogenate + Oxaloacetate <-> L-aspartate + Prephenate  (cytosol)
   Genes: 869313.3.1369_18.peg or 869313.3.1707_21.peg

10. prephenate dehydratase, EC 4.2.1.51
   proton + Prephenate -> Carbon dioxide + Water + keto-phenylpyruvate  (cytosol)
   Genes: 869313.3.810_13.peg

11. Phenylalanine Transaminase, EC 2.6.1.1, 2.6.1.42, 2.6.1.5, 2.6.1.57, 2.6.1.58, 2.6.1.9
   2-Oxoglutarate + L-phenylalanine <-> L-glutamate + keto-phenylpyruvate  (cytosol)
   Genes: 869313.3.1369_18.peg or 869313.3.1707_21.peg